Klebsiella_oxytoca_Metacyc (JunGeng/Microbiota-D3): fatty acid beta-oxidation II (peroxisome)
Organism: Klebsiella oxytoca
3 reactions and 3 genes.

1. enoyl-CoA hydratase;(3S)-3-hydroxyacyl-CoA hydro-lyase;2-enoyl-CoA hydratase;Enoyl-CoA hydratase, mitochondrial (ENOYL-COA-HYDRAT-RXN), EC 4.2.1.17
   trans-2,3-dehydroacyl-CoA + H2O -> (3S)-3-hydroxyacyl-CoA  (system)
   Genes: WP_042945760.1 or WP_047722749.1

2. 3-hydroxyacyl-CoA dehydrogenase;(S)-3-hydroxyacyl-CoA:NAD+ oxidoreductase;Hydroxyacyl-coenzyme A dehydrogenase, mitochondrial;3S-hydroxyacyl-CoA dehydrogenase;3-hydroxyacyl-CoA dehydrogenase type-2 (OHACYL-COA-DEHYDROG-RXN), EC 1.1.1.35
   (3S)-3-hydroxyacyl-CoA + NAD+ -> 3-KETOACYL-COA + NADH + H+  (system)
   Genes: WP_042945760.1 or WP_047722749.1

3. fatty acid:CoA ligase (AMP-forming);Long-chain-fatty-acid--CoA ligase 5;fatty acid-CoA ligase;Long-chain-fatty-acid--CoA ligase ACSBG1;short chain acyl-CoA synthetase;Long-chain-fatty-acid--CoA ligase 6;fatty acyl-CoA synthetase;Long-chain-fatty-acid--CoA ligase 3;2,3,4-saturated fatty acyl-CoA ligase;long-chain acyl-CoA synthetase;Long-chain-fatty-acid--CoA ligase ACSBG2;Long-chain-fatty-acid--CoA ligase 4 (ACYLCOASYN-RXN), EC 6.2.1.3
   ATP + CoA + CPD66-39 -> AMP + diphosphate + Saturated-Fatty-Acyl-CoA  (system)
   Genes: WP_100248262.1

Genes: WP_042945760.1, WP_047722749.1, WP_100248262.1